One subsystem of AGORA2 Pseudomonas aeruginosa MPAO1 P1, a genome-scale metabolic model of Pseudomonas aeruginosa MPAO1 P1, version 2.01: 19 reactions and 30 genes.
Reactions are grouped by the subsystem they have in other AGORA2 strains.

- L-Arogenate + H+ -> CO2 + H2O + L-phenylalanine in the cytoplasm. L-Arogenate hydro-lyase (EC 4.2.1.51), encoded by 1131757.3.3267_13_12.peg.
- O2 + L-phenylalanine + 5,6,7,8-tetrahydrobiopterin -> 6,7-dihydrobiopterin + H2O + L-tyrosine in the cytoplasm. L-Phenylalanine,tetrahydrobiopterin:oxygen oxidoreductase (EC 1.14.16.1), encoded by O1O_RS49520.
- 2-Oxoglutarate + L-phenylalanine <-> L-glutamate + keto-phenylpyruvate in the cytoplasm. Phenylalanine Transaminase (EC 2.6.1.1, 2.6.1.42, 2.6.1.5, 2.6.1.57, 2.6.1.58, 2.6.1.9), encoded by 1131757.3.1507_21.peg or 1131757.3.2280_16.peg or 1131757.3.928_20.peg.
- O2 + keto-phenylpyruvate -> 2-Hydroxyphenylacetate + CO2 in the cytoplasm. Phenylpyruvate:Oxygen Oxidoreductase (Hydroxylating, Decarboxylating) (EC 1.13.11.27), encoded by O1O_RS33875 or O1O_RS49485 or WP_003106569.1 or WP_003106569.1 or O1O_RS49485 or O1O_RS33875.
- O2 + L-phenylalanine + 5,6,7,8-tetrahydrobiopterin -> 4a-hydroxytetrahydrobiopterin + L-tyrosine in the cytoplasm. L-Phenylalanine, Tetrahydrobiopterin:Oxygen Oxidoreductase (4-Hydroxylating), encoded by O1O_RS49520.
- H+ + L-phenylalanine -> CO2 + 2-phenylethanamine in the cytoplasm. L-Phenylalanine Carboxy-Lyase (EC 4.1.1.28, 4.1.1.53), encoded by WP_003113850.1 or O1O_RS45025.
- L-phenylalanine <-> trans-Cinnamate + Ammonium in the cytoplasm. L-Phenylalanine ammonia-lyase, encoded by O1O_RS52095 or O1O_RS52070 or WP_003114461.1.
- D-Erythrose 4-phosphate + H2O + Phosphoenolpyruvate -> 2-Dehydro-3-deoxy-D-arabino-heptonate 7-phosphate + phosphate in the cytoplasm. 3-deoxy-D-arabino-heptulosonate 7-phosphate synthetase (EC 4.1.2.15), encoded by O1O_RS55205 and (O1O_RS42320 or O1O_RS47095) and unknown gene.
- 2-Dehydro-3-deoxy-D-arabino-heptonate 7-phosphate -> 3-Dehydroquinate + phosphate in the cytoplasm. 3-dehydroquinate synthase (EC 4.2.3.4), encoded by WP_003114574.1 or O1O_RS53045.
- 3-Dehydroquinate -> 3-Dehydroshikimate + H2O in the cytoplasm. 3-dehydroquinate dehydratase, irreversible (EC 4.2.1.10), encoded by O1O_RS30285 or O1O_RS33890.
- 3-Dehydroshikimate + H+ + NADPH <-> NADP+ + Shikimate in the cytoplasm. shikimate dehydrogenase (EC 1.1.1.25), encoded by O1O_RS53740 or O1O_RS33885 or WP_003112680.1 or WP_003111201.1.
- ATP + Shikimate -> ADP + H+ + Shikimate 5-phosphate in the cytoplasm. shikimate kinase (EC 2.7.1.71), encoded by 1131757.3.4771_1.peg.
- Phosphoenolpyruvate + Shikimate 5-phosphate <-> 5-O-(1-Carboxyvinyl)-3-phosphoshikimate + phosphate in the cytoplasm. 3-phosphoshikimate 1-carboxyvinyltransferase (EC 2.5.1.19), encoded by 1131757.3.2299_23_6.peg.
- 5-O-(1-Carboxyvinyl)-3-phosphoshikimate -> chorismate + phosphate in the cytoplasm. chorismate synthase (EC 4.2.3.5), encoded by 1131757.3.4867.peg.
- chorismate -> Prephenate in the cytoplasm. chorismate mutase (EC 5.4.99.5), encoded by 1131757.3.2301_10_13.peg.
- L-Arogenate + Oxaloacetate <-> L-aspartate + Prephenate in the cytoplasm. L-arogenate:2-oxoglutarate aminotransferase (EC 2.6.1.57), encoded by 1131757.3.1507_21.peg or 1131757.3.2280_16.peg or 1131757.3.928_20.peg.
- H+ + Prephenate -> CO2 + H2O + keto-phenylpyruvate in the cytoplasm. prephenate dehydratase (EC 4.2.1.51), encoded by 1131757.3.2301_10_13.peg or 1131757.3.3267_13_12.peg.
- 2 L-dopa <-> 2 3-(4-hydroxyphenyl)pyruvate + 2 Ammonium in the cytoplasm. 3,4-dihydroxy-L-phenylalanine:oxygen oxidoreductase (deaminating), encoded by WP_023980764.1.
- H2O + NAD+ + phenylacetaldehyde -> 2 H+ + NADH + phenylacetate in the cytoplasm. Phenylacetaldehyde:NAD+ Oxidoreductase Phenylalanine Metabolism Styrene Degradation (EC 1.2.1.5), encoded by O1O_RS37515.

Genes: 1131757.3.3267_13_12.peg, 1131757.3.2301_10_13.peg, 1131757.3.4867.peg, O1O_RS55205, O1O_RS42320, O1O_RS47095, WP_023980764.1, WP_003114574.1, O1O_RS53045, O1O_RS30285, O1O_RS33890, 1131757.3.1507_21.peg, 1131757.3.2280_16.peg, 1131757.3.928_20.peg, O1O_RS49520, WP_003113850.1, O1O_RS45025, O1O_RS33875, O1O_RS49485, WP_003106569.1, 1131757.3.2299_23_6.peg, O1O_RS52095, O1O_RS52070, WP_003114461.1, O1O_RS53740, O1O_RS33885, WP_003112680.1, WP_003111201.1, 1131757.3.4771_1.peg, O1O_RS37515

Subsystem: Phenylalanine metabolism